EMBL GEMs Pseudomonas monteilii USDA ARS USMARC 56711: Transport, Inner Membrane
Organism: Pseudomonas monteilii USDA ARS USMARC 56711
156 reactions and 117 genes.
The model file names no subsystems; reactions are grouped by the subsystem or pathway that their identifiers have in BiGG, VMH, KEGG or MetaCyc, so a group may be only a fragment of its pathway.

1. 1,2 diacylglycerol transport via flipping (periplasm to cytoplasm, n-C16:1)
   1,2-Diacyl-sn-glycerol (dihexadec-9-enoyl, n-C16:1) [periplasm] -> 1,2-Diacyl-sn-glycerol (dihexadec-9-enoyl, n-C16:1) [cytosol]

2. 1,2 diacylglycerol transport via flipping (periplasm to cytoplasm, n-C18:1)
   1,2-Diacyl-sn-glycerol (dioctadec-11-enoyl, n-C18:1) [periplasm] -> 1,2-Diacyl-sn-glycerol (dioctadec-11-enoyl, n-C18:1) [cytosol]

3. 2-Acyl-sn-glycero-3-phosphoethanolamine (n-C14:0) transporter via facilitated diffusion (periplasm)
   2-Acyl-sn-glycero-3-phosphoethanolamine (n-C14:0) [periplasm] -> 2-Acyl-sn-glycero-3-phosphoethanolamine (n-C14:0) [cytosol]

4. 2-Acyl-sn-glycero-3-phosphoethanolamine (n-C14:1) transporter via facilitated diffusion (periplasm)
   2-Acyl-sn-glycero-3-phosphoethanolamine (n-C14:1) [periplasm] -> 2-Acyl-sn-glycero-3-phosphoethanolamine (n-C14:1) [cytosol]

5. 2-Acyl-sn-glycero-3-phosphoethanolamine (n-C16:0) transporter via facilitated diffusion (periplasm)
   2-Acyl-sn-glycero-3-phosphoethanolamine (n-C16:0) [periplasm] -> 2-Acyl-sn-glycero-3-phosphoethanolamine (n-C16:0) [cytosol]

6. 2-Acyl-sn-glycero-3-phosphoethanolamine (n-C18:0) transporter via facilitated diffusion (periplasm)
   2-Acyl-sn-glycero-3-phosphoethanolamine (n-C18:0) [periplasm] -> 2-Acyl-sn-glycero-3-phosphoethanolamine (n-C18:0) [cytosol]

7. 2DHGLCNkt tpp
   H+ [periplasm] + 2-Dehydro-D-gluconate [periplasm] -> H+ [cytosol] + 2-Dehydro-D-gluconate [cytosol]
   Genes: WP_060392053.1

8. Na+/Isovalerate symport (periplasm)
   Sodium [periplasm] + 3-Methylbutanoic acid [periplasm] -> Sodium [cytosol] + 3-Methylbutanoic acid [cytosol]

9. 3OXOADPt LPAREN pp RPAREN
   H+ [periplasm] + 3-Oxoadipate [periplasm] <-> H+ [cytosol] + 3-Oxoadipate [cytosol]
   Genes: WP_060392734.1

10. Cisaconitate transport periplasm
   Cis-Aconitate [periplasm] -> Cis-Aconitate [cytosol]

11. Acetate reversible transport via proton symport (periplasm)
   Acetate [periplasm] + H+ [periplasm] <-> Acetate [cytosol] + H+ [cytosol]
   Genes: WP_060394703.1

12. Na+/Acetate symport (periplasm)
   Acetate [periplasm] + Sodium [periplasm] <-> Acetate [cytosol] + Sodium [cytosol]
   Genes: WP_060393004.1

13. Adenine transport via proton symport (reversible) (periplasm)
   Adenine [periplasm] + H+ [periplasm] <-> Adenine [cytosol] + H+ [cytosol]
   Genes: WP_060392523.1 or WP_060393924.1

14. Adenosine transport in via proton symport (periplasm)
   Adenosine [periplasm] + H+ [periplasm] <-> Adenosine [cytosol] + H+ [cytosol]

15. 2-oxoglutarate reversible transport via symport (periplasm)
   2-Oxoglutarate [periplasm] + H+ [periplasm] <-> 2-Oxoglutarate [cytosol] + H+ [cytosol]
   Genes: WP_060392968.1 or WP_060394263.1 or WP_060395515.1

16. D-alanyl-D-alanine (DalaDala) transport via ABC system (periplasm)
   ATP [cytosol] + H2O [cytosol] + D-Alanyl-D-alanine [periplasm] -> ADP [cytosol] + D-Alanyl-D-alanine [cytosol] + H+ [cytosol] + Phosphate [cytosol]
   Genes: WP_060394867.1 and WP_060394871.1 and WP_060394872.1 and WP_060394873.1 and WP_060394874.1

17. L-alanine transport in via proton symport (periplasm)
   L-Alanine [periplasm] + H+ [periplasm] -> L-Alanine [cytosol] + H+ [cytosol]
   Genes: WP_060395082.1

18. L-alanine transport in via sodium symport (periplasm)
   L-Alanine [periplasm] + Sodium [periplasm] -> L-Alanine [cytosol] + Sodium [cytosol]
   Genes: WP_060392332.1

19. L-arabinose transport via proton antiport (periplasm)
   L-Arabinose [cytosol] + H+ [periplasm] -> H+ [cytosol] + L-Arabinose [periplasm]
   Genes: WP_060393859.1

20. L-aspartate transport via ABC system (periplasm), EC 3.6.3.21
   ATP [cytosol] + H2O [cytosol] + L-Aspartate [periplasm] -> ADP [cytosol] + L-Aspartate [cytosol] + H+ [cytosol] + Phosphate [cytosol]
   Genes: WP_060394766.1 and WP_060394767.1 and WP_060394768.1 and WP_060394769.1

21. Aspartate transport via proton symport (2 H) (periplasm)
   L-Aspartate [periplasm] + 2 H+ [periplasm] -> L-Aspartate [cytosol] + 2 H+ [cytosol]
   Genes: WP_060393748.1 or WP_060394703.1

22. L-aspartate transport in via proton symport (periplasm)
   L-Aspartate [periplasm] + H+ [periplasm] -> L-Aspartate [cytosol] + H+ [cytosol]
   Genes: WP_060395454.1

23. Beta-alanine transport in via proton symport (periplasm)
   Beta-Alanine [periplasm] + H+ [periplasm] -> Beta-Alanine [cytosol] + H+ [cytosol]
   Genes: WP_060395082.1

24. Butanesulfonate transport via ABC system (periplasm)
   ATP [cytosol] + H2O [cytosol] + Butanesulfonate [periplasm] -> ADP [cytosol] + Butanesulfonate [cytosol] + H+ [cytosol] + Phosphate [cytosol]
   Genes: WP_060393802.1 and WP_060393803.1 and WP_060393863.1

25. Butyrate transport via proton symport, reversible (periplasm)
   Butyrate (n-C4:0) [periplasm] + H+ [periplasm] <-> Butyrate (n-C4:0) [cytosol] + H+ [cytosol]

26. Benzoate transport in via proton symport (periplasm)
   H+ [periplasm] + Benzoate [periplasm] -> H+ [cytosol] + Benzoate [cytosol]
   Genes: WP_060393894.1 or WP_060394703.1

27. Catechol transport via diffusion   periplasm
   Catechol [periplasm] <-> Catechol [cytosol]

28. L-Cysteinylglycine (Cys-Gly) transport via ABC system (periplasm)
   ATP [cytosol] + H2O [cytosol] + Cys-Gly [periplasm] -> ADP [cytosol] + Cys-Gly [cytosol] + H+ [cytosol] + Phosphate [cytosol]
   Genes: WP_060394867.1 and WP_060394871.1 and WP_060394872.1 and WP_060394873.1 and WP_060394874.1

29. Choline transport via ABC system (periplasm)
   ATP [cytosol] + H2O [cytosol] + Choline [periplasm] -> ADP [cytosol] + Choline [cytosol] + H+ [cytosol] + Phosphate [cytosol]
   Genes: (WP_060394877.1 and WP_060394878.1 and WP_060394880.1) or (WP_060394878.1 and WP_060394879.1 and WP_060394880.1)

30. Choline transport via proton symport (periplasm)
   Choline [periplasm] + H+ [periplasm] -> Choline [cytosol] + H+ [cytosol]
   Genes: WP_060392117.1 or WP_060394132.1 or WP_060395269.1

31. CITt kt
   Citrate [periplasm] + H+ [periplasm] -> Citrate [cytosol] + H+ [cytosol]
   Genes: WP_060394263.1 or WP_060395448.1

32. CO2 transporter via diffusion (periplasm)
   CO2 [periplasm] <-> CO2 [cytosol]
   Genes: none (spontaneous)

33. L-carnitine transport via ABC system (periplasm)
   ATP [cytosol] + H2O [cytosol] + L-Carnitine [periplasm] -> ADP [cytosol] + L-Carnitine [cytosol] + H+ [cytosol] + Phosphate [cytosol]
   Genes: (WP_060394877.1 and WP_060394878.1 and WP_060394880.1) or (WP_060394878.1 and WP_060394879.1 and WP_060394880.1)

34. L-carnitine outward transport (H+ antiport)
   L-Carnitine [periplasm] + H+ [periplasm] <-> L-Carnitine [cytosol] + H+ [cytosol]
   Genes: WP_060391989.1 or WP_060392063.1

35. D-carnitine outward transport (H+ antiport)
   D-Carnitine [periplasm] + H+ [periplasm] <-> D-Carnitine [cytosol] + H+ [cytosol]
   Genes: WP_060391989.1 or WP_060392063.1

36. Crotonobetaine transport via ABC system (periplasm)
   ATP [cytosol] + H2O [cytosol] + Crotonobetaine [periplasm] -> ADP [cytosol] + Crotonobetaine [cytosol] + H+ [cytosol] + Phosphate [cytosol]

37. Cronobetaine outward transport (H+ antiport)
   Crotonobetaine [periplasm] + H+ [periplasm] <-> Crotonobetaine [cytosol] + H+ [cytosol]
   Genes: WP_060391989.1 or WP_060392063.1

38. D-alanine transport in via proton symport (periplasm)
   D-Alanine [periplasm] + H+ [periplasm] -> D-Alanine [cytosol] + H+ [cytosol]
   Genes: WP_060395082.1

39. D-lactate transport via proton symport (periplasm)
   H+ [periplasm] + D-Lactate [periplasm] <-> H+ [cytosol] + D-Lactate [cytosol]
   Genes: WP_060392461.1 or WP_060395706.1

40. D-serine transport in via proton symport (periplasm)
   H+ [periplasm] + D-Serine [periplasm] -> H+ [cytosol] + D-Serine [cytosol]
   Genes: WP_060395082.1

41. Ethanesulfonate transport via ABC system (periplasm)
   ATP [cytosol] + H2O [cytosol] + Ethanesulfonate [periplasm] -> ADP [cytosol] + Ethanesulfonate [cytosol] + H+ [cytosol] + Phosphate [cytosol]
   Genes: (WP_060392120.1 and WP_060392122.1 and WP_060392123.1) or (WP_060393802.1 and WP_060393803.1 and WP_060393863.1)

42. Ethanol reversible transport via diffusion (periplasm)
   Ethanol [periplasm] <-> Ethanol [cytosol]
   Genes: none (spontaneous)

43. Iron (II) transport via ABC system (GTP) (periplasm)
   GTP [cytosol] + H2O [cytosol] + Fe2+ [periplasm] -> Fe2+ [cytosol] + GDP [cytosol] + H+ [cytosol] + Phosphate [cytosol]
   Genes: WP_060395121.1

44. Iron (III) transport via ABC system (GTP) (periplasm)
   GTP [cytosol] + H2O [cytosol] + Fe3+ [periplasm] -> Fe3+ [cytosol] + GDP [cytosol] + H+ [cytosol] + Phosphate [cytosol]
   Genes: WP_060395121.1

45. Enterochelin transport2 via ABC system periplasm
   ATP [cytosol] + Enterochelin [cytosol] + H2O [cytosol] -> ADP [cytosol] + H+ [cytosol] + Phosphate [cytosol] + Enterochelin [periplasm]
   Genes: WP_060395418.1

46. Enterochelin transport (secretion)
   Enterochelin [cytosol] + H+ [periplasm] -> H+ [cytosol] + Enterochelin [periplasm]
   Genes: WP_060392524.1 or WP_060395722.1

47. Formamide transport
   Formamide [cytosol] <-> Formamide [periplasm]

48. Fumarate transport via proton symport (2 H) (periplasm)
   Fumarate [periplasm] + 2 H+ [periplasm] -> Fumarate [cytosol] + 2 H+ [cytosol]
   Genes: WP_060393748.1 or WP_060394703.1

49. Sn-glycerol-3-phosphoethanolamine transport via ABC system (periplasm)
   ATP [cytosol] + H2O [cytosol] + Sn-Glycero-3-phosphoethanolamine [periplasm] -> ADP [cytosol] + Sn-Glycero-3-phosphoethanolamine [cytosol] + H+ [cytosol] + Phosphate [cytosol]

50. Sn-glycerol-3-phosphoglycerol transport via ABC system (periplasm)
   ATP [cytosol] + H2O [cytosol] + Glycerophosphoglycerol [periplasm] -> ADP [cytosol] + Glycerophosphoglycerol [cytosol] + H+ [cytosol] + Phosphate [cytosol]

51. D-galactarte transport via proton symport, reversible (periplasm)
   D-Galactarate [periplasm] + H+ [periplasm] <-> D-Galactarate [cytosol] + H+ [cytosol]
   Genes: WP_060391953.1 or WP_060393851.1

52. D-galacturonate transport via proton symport, reversible (periplasm)
   D-Galacturonate [periplasm] + H+ [periplasm] <-> D-Galacturonate [cytosol] + H+ [cytosol]
   Genes: WP_060393199.1

53. D-glucose transport via ABC system (periplasm), EC 3.6.3.17
   ATP [cytosol] + H2O [cytosol] + D-Glucose [periplasm] -> ADP [cytosol] + D-Glucose [cytosol] + H+ [cytosol] + Phosphate [cytosol]
   Genes: WP_060392740.1 and WP_060392741.1 and WP_060392742.1 and WP_060392743.1

54. D-glucarate transport via proton symport, reversible (periplasm)
   D-Glucarate [periplasm] + H+ [periplasm] <-> D-Glucarate [cytosol] + H+ [cytosol]
   Genes: WP_060391953.1 or WP_060393851.1

55. D-glucuronate transport via proton symport, reversible (periplasm)
   D-Glucuronate [periplasm] + H+ [periplasm] <-> D-Glucuronate [cytosol] + H+ [cytosol]
   Genes: WP_060393199.1

56. L-glutamate transport via ABC system (periplasm), EC 3.6.3.21
   ATP [cytosol] + H2O [cytosol] + L-Glutamate [periplasm] -> ADP [cytosol] + L-Glutamate [cytosol] + H+ [cytosol] + Phosphate [cytosol]
   Genes: WP_060394766.1 and WP_060394767.1 and WP_060394768.1 and WP_060394769.1

57. 4-aminobutyrate/glutamate antiport (periplasm)
   4-Aminobutanoate [cytosol] + L-Glutamate [periplasm] <-> L-Glutamate [cytosol] + 4-Aminobutanoate [periplasm]

58. 4-aminobutyrate transport in via proton symport (periplasm)
   4-Aminobutanoate [periplasm] + H+ [periplasm] -> 4-Aminobutanoate [cytosol] + H+ [cytosol]
   Genes: WP_060392161.1 or WP_060393355.1

59. L-glutamate transport via proton symport, reversible (periplasm)
   L-Glutamate [periplasm] + H+ [periplasm] <-> L-Glutamate [cytosol] + H+ [cytosol]
   Genes: WP_060395454.1

60. Glyceraldehyde facilitated diffusion (periplasm)
   D-Glyceraldehyde [periplasm] <-> D-Glyceraldehyde [cytosol]
   Genes: WP_060394761.1

61. Glycine betaine transport via ABC system (periplasm)
   ATP [cytosol] + H2O [cytosol] + Glycine betaine [periplasm] -> ADP [cytosol] + Glycine betaine [cytosol] + H+ [cytosol] + Phosphate [cytosol]
   Genes: (WP_060392172.1 and WP_060392173.1 and WP_060392174.1) or (WP_060394877.1 and WP_060394878.1 and WP_060394880.1) or (WP_060394878.1 and WP_060394879.1 and WP_060394880.1)

62. Glycine betaine transport via proton symport (periplasm)
   Glycine betaine [periplasm] + H+ [periplasm] -> Glycine betaine [cytosol] + H+ [cytosol]
   Genes: WP_060392063.1

63. D-glycerate transport via proton symport, reversible (periplasm)
   (R)-Glycerate [periplasm] + H+ [periplasm] <-> (R)-Glycerate [cytosol] + H+ [cytosol]
   Genes: WP_060391953.1 or WP_060393851.1

64. Glycolate transport via proton symport, reversible (periplasm)
   Glycolate [periplasm] + H+ [periplasm] <-> Glycolate [cytosol] + H+ [cytosol]
   Genes: WP_060392461.1 or WP_060395706.1

65. Glycolate transport via sodium symport (periplasm)
   Glycolate [periplasm] + Sodium [periplasm] -> Glycolate [cytosol] + Sodium [cytosol]
   Genes: WP_060393004.1

66. Glycerol transport via channel (periplasm)
   Glycerol [cytosol] <-> Glycerol [periplasm]
   Genes: WP_060394761.1 (can also be spontaneous)

67. Glycine transport in via proton symport (periplasm)
   Glycine [periplasm] + H+ [periplasm] -> Glycine [cytosol] + H+ [cytosol]
   Genes: WP_060395082.1

68. Glycine transport in via sodium symport (periplasm)
   Glycine [periplasm] + Sodium [periplasm] -> Glycine [cytosol] + Sodium [cytosol]
   Genes: WP_060392332.1

69. Glutathione export via ABC system (cytoplasm to periplasm)
   ATP [cytosol] + Reduced glutathione [cytosol] + H2O [cytosol] -> ADP [cytosol] + H+ [cytosol] + Phosphate [cytosol] + Reduced glutathione [periplasm]
   Genes: WP_060394647.1

70. Guanine transport in via proton symport (periplasm)
   Guanine [periplasm] + H+ [periplasm] -> Guanine [cytosol] + H+ [cytosol]
   Genes: WP_060393924.1

71. H2O transport via diffusion (periplasm)
   H2O [periplasm] <-> H2O [cytosol]
   Genes: none (spontaneous)

72. H2s transport (periplasm)
   Hydrogen sulfide [cytosol] -> Hydrogen sulfide [periplasm]
   Genes: none (spontaneous)

73. Hydrogen transport diffusion (periplasm)
   H2 [periplasm] <-> H2 [cytosol]
   Genes: none (spontaneous)

74. Hexanoate transport via proton symport, reversible (periplasm)
   H+ [periplasm] + Hexanoate (n-C6:0) [periplasm] <-> H+ [cytosol] + Hexanoate (n-C6:0) [cytosol]

75. L-histidine transport via ABC system (periplasm), EC 3.6.3.21
   ATP [cytosol] + H2O [cytosol] + L-Histidine [periplasm] -> ADP [cytosol] + H+ [cytosol] + L-Histidine [cytosol] + Phosphate [cytosol]
   Genes: WP_060393508.1 and WP_060395237.1

76. L-histidine reversible transport via proton symport (periplasm)
   H+ [periplasm] + L-Histidine [periplasm] <-> H+ [cytosol] + L-Histidine [cytosol]
   Genes: WP_060394862.1

77. ICITt kt
   H+ [periplasm] + Isocitrate [periplasm] <-> H+ [cytosol] + Isocitrate [cytosol]
   Genes: WP_060394263.1 or WP_060395448.1

78. L-isoleucine transport via ABC system (periplasm)
   ATP [cytosol] + H2O [cytosol] + L-Isoleucine [periplasm] -> ADP [cytosol] + H+ [cytosol] + L-Isoleucine [cytosol] + Phosphate [cytosol]
   Genes: (WP_060394720.1 and WP_060394721.1 and WP_060394722.1 and WP_060394723.1 and WP_060394724.1) or (WP_060395097.1 and WP_060395098.1 and WP_060395099.1 and WP_060395100.1 and WP_060395101.1)

79. L-isoleucine reversible transport via proton symport (periplasm)
   H+ [periplasm] + L-Isoleucine [periplasm] <-> H+ [cytosol] + L-Isoleucine [cytosol]
   Genes: WP_060394209.1

80. Inosine transport in via proton symport (periplasm)
   H+ [periplasm] + Inosine [periplasm] <-> H+ [cytosol] + Inosine [cytosol]

81. Isethionate transport via ABC system (periplasm)
   ATP [cytosol] + H2O [cytosol] + Isethionic acid [periplasm] -> ADP [cytosol] + H+ [cytosol] + Isethionic acid [cytosol] + Phosphate [cytosol]
   Genes: (WP_060392120.1 and WP_060392122.1 and WP_060392123.1) or (WP_060393802.1 and WP_060393803.1 and WP_060393863.1)

82. Lactose transport via proton aniport (periplasm)
   Lactose [cytosol] + H+ [periplasm] -> H+ [cytosol] + Lactose [periplasm]
   Genes: WP_060393859.1

83. L-leucine transport via ABC system (periplasm)
   ATP [cytosol] + H2O [cytosol] + L-Leucine [periplasm] -> ADP [cytosol] + H+ [cytosol] + L-Leucine [cytosol] + Phosphate [cytosol]
   Genes: (WP_060394720.1 and WP_060394721.1 and WP_060394722.1 and WP_060394723.1 and WP_060394724.1) or (WP_060395097.1 and WP_060395098.1 and WP_060395099.1 and WP_060395100.1 and WP_060395101.1)

84. L-leucine reversible transport via proton symport (periplasm)
   H+ [periplasm] + L-Leucine [periplasm] <-> H+ [cytosol] + L-Leucine [cytosol]
   Genes: WP_060394209.1

85. L-lactate reversible transport via proton symport (periplasm)
   H+ [periplasm] + L-Lactate [periplasm] <-> H+ [cytosol] + L-Lactate [cytosol]
   Genes: WP_060392461.1 or WP_060395706.1

86. Malate transport via proton symport (2 H) (periplasm)
   2 H+ [periplasm] + L-Malate [periplasm] -> 2 H+ [cytosol] + L-Malate [cytosol]
   Genes: WP_060393748.1 or WP_060394703.1

87. Methanol reversible transport via diffusion (periplasm)
   Methanol [periplasm] <-> Methanol [cytosol]
   Genes: none (spontaneous)

88. Methanesulfonate transport via ABC system (periplasm)
   ATP [cytosol] + H2O [cytosol] + Methanesulfonate [periplasm] -> ADP [cytosol] + H+ [cytosol] + Methanesulfonate [cytosol] + Phosphate [cytosol]
   Genes: (WP_060392120.1 and WP_060392122.1 and WP_060392123.1) or (WP_060393802.1 and WP_060393803.1 and WP_060393863.1)

89. Ammonium transport out via K+ antiport (periplasm)
   Potassium [cytosol] + Ammonium [periplasm] -> Ammonium [cytosol] + Potassium [periplasm]
   Genes: WP_060394255.1

90. Ornithine transport via ABC system (periplasm), EC 3.6.3.21
   ATP [cytosol] + H2O [cytosol] + Ornithine [periplasm] -> ADP [cytosol] + H+ [cytosol] + Ornithine [cytosol] + Phosphate [cytosol]
   Genes: WP_060393073.1 and WP_060393074.1 and WP_060393075.1 and WP_060393076.1

91. Oxalate:Formate antiporter (periplasm)
   Formate [cytosol] + Oxalate [periplasm] <-> Oxalate [cytosol] + Formate [periplasm]

92. Phosphatidate transport via ABC system (n-C12:0, periplasm)
   ATP [cytosol] + H2O [cytosol] + 1,2-didodecanoyl-sn-glycerol 3-phosphate [cytosol] -> ADP [cytosol] + H+ [cytosol] + Phosphate [cytosol] + 1,2-didodecanoyl-sn-glycerol 3-phosphate [periplasm]
   Genes: WP_060392955.1 or WP_060394195.1 or WP_060394239.1 or WP_060394647.1

93. Phosphatidate transport via ABC system (n-C14:0, periplasm)
   ATP [cytosol] + H2O [cytosol] + 1,2-ditetradecanoyl-sn-glycerol 3-phosphate [cytosol] -> ADP [cytosol] + H+ [cytosol] + Phosphate [cytosol] + 1,2-ditetradecanoyl-sn-glycerol 3-phosphate [periplasm]
   Genes: WP_060392955.1 or WP_060394195.1 or WP_060394239.1 or WP_060394647.1

94. Phosphatidate transport via ABC system (n-C14:1, periplasm)
   ATP [cytosol] + H2O [cytosol] + 1,2-ditetradec-7-enoyl-sn-glycerol 3-phosphate [cytosol] -> ADP [cytosol] + H+ [cytosol] + Phosphate [cytosol] + 1,2-ditetradec-7-enoyl-sn-glycerol 3-phosphate [periplasm]
   Genes: WP_060392955.1 or WP_060394195.1 or WP_060394239.1 or WP_060394647.1

95. Phosphatidate transport via ABC system (n-C16:0, periplasm)
   ATP [cytosol] + H2O [cytosol] + 1,2-dihexadecanoyl-sn-glycerol 3-phosphate [cytosol] -> ADP [cytosol] + H+ [cytosol] + Phosphate [cytosol] + 1,2-dihexadecanoyl-sn-glycerol 3-phosphate [periplasm]
   Genes: WP_060392955.1 or WP_060394195.1 or WP_060394239.1 or WP_060394647.1

96. Phosphatidate transport via ABC system (n-C16:1, periplasm)
   ATP [cytosol] + H2O [cytosol] + 1,2-dihexadec-9-enoyl-sn-glycerol 3-phosphate [cytosol] -> ADP [cytosol] + H+ [cytosol] + Phosphate [cytosol] + 1,2-dihexadec-9-enoyl-sn-glycerol 3-phosphate [periplasm]
   Genes: WP_060392955.1 or WP_060394195.1 or WP_060394239.1 or WP_060394647.1

97. Phosphatidate transport via ABC system (n-C18:0, periplasm)
   ATP [cytosol] + H2O [cytosol] + 1,2-dioctadecanoyl-sn-glycerol 3-phosphate [cytosol] -> ADP [cytosol] + H+ [cytosol] + Phosphate [cytosol] + 1,2-dioctadecanoyl-sn-glycerol 3-phosphate [periplasm]
   Genes: WP_060392955.1 or WP_060394195.1 or WP_060394239.1 or WP_060394647.1

98. Phosphatidate transport via ABC system (n-C18:1, periplasm)
   ATP [cytosol] + H2O [cytosol] + 1,2-dioctadec-11-enoyl-sn-glycerol 3-phosphate [cytosol] -> ADP [cytosol] + H+ [cytosol] + Phosphate [cytosol] + 1,2-dioctadec-11-enoyl-sn-glycerol 3-phosphate [periplasm]
   Genes: WP_060392955.1 or WP_060394195.1 or WP_060394239.1 or WP_060394647.1

99. Phosphatidylethanolamine transport via ABC system (n-C12:0, periplasm)
   ATP [cytosol] + H2O [cytosol] + Phosphatidylethanolamine (didodecanoyl, n-C12:0) [cytosol] -> ADP [cytosol] + H+ [cytosol] + Phosphate [cytosol] + Phosphatidylethanolamine (didodecanoyl, n-C12:0) [periplasm]
   Genes: WP_060392955.1 or WP_060394195.1 or WP_060394239.1 or WP_060394647.1 or WP_060395165.1

100. Phosphatidylethanolamine transport via ABC system (n-C14:0, periplasm)
   ATP [cytosol] + H2O [cytosol] + Phosphatidylethanolamine (ditetradecanoyl, n-C14:0) [cytosol] -> ADP [cytosol] + H+ [cytosol] + Phosphate [cytosol] + Phosphatidylethanolamine (ditetradecanoyl, n-C14:0) [periplasm]
   Genes: WP_060392955.1 or WP_060394195.1 or WP_060394239.1 or WP_060394647.1

101. Phosphatidylethanolamine transport via ABC system (n-C14:1, periplasm)
   ATP [cytosol] + H2O [cytosol] + Phosphatidylethanolamine (ditetradec-7-enoyl, n-C14:1) [cytosol] -> ADP [cytosol] + H+ [cytosol] + Phosphate [cytosol] + Phosphatidylethanolamine (ditetradec-7-enoyl, n-C14:1) [periplasm]
   Genes: WP_060392955.1 or WP_060394195.1 or WP_060394239.1 or WP_060394647.1

102. Phosphatidylethanolamine transport via ABC system (n-C16:0, periplasm)
   ATP [cytosol] + H2O [cytosol] + Phosphatidylethanolamine (dihexadecanoyl, n-C16:0) [cytosol] -> ADP [cytosol] + H+ [cytosol] + Phosphate [cytosol] + Phosphatidylethanolamine (dihexadecanoyl, n-C16:0) [periplasm]
   Genes: WP_060392955.1 or WP_060394195.1 or WP_060394239.1 or WP_060394647.1 or WP_060395165.1

103. Phosphatidylethanolamine transport via ABC system (n-C16:1, periplasm)
   ATP [cytosol] + H2O [cytosol] + Phosphatidylethanolamine (dihexadec-9enoyl, n-C16:1) [cytosol] -> ADP [cytosol] + H+ [cytosol] + Phosphate [cytosol] + Phosphatidylethanolamine (dihexadec-9enoyl, n-C16:1) [periplasm]
   Genes: WP_060392955.1 or WP_060394195.1 or WP_060394239.1 or WP_060394647.1 or WP_060395165.1

104. Phosphatidylethanolamine transport via ABC system (n-C18:0, periplasm)
   ATP [cytosol] + H2O [cytosol] + Phosphatidylethanolamine (dioctadecanoyl, n-C18:0) [cytosol] -> ADP [cytosol] + H+ [cytosol] + Phosphate [cytosol] + Phosphatidylethanolamine (dioctadecanoyl, n-C18:0) [periplasm]
   Genes: WP_060392955.1 or WP_060394195.1 or WP_060394239.1 or WP_060394647.1 or WP_060395165.1

105. Phosphatidylethanolamine transport via ABC system (n-C18:1, periplasm)
   ATP [cytosol] + H2O [cytosol] + Phosphatidylethanolamine (dioctadec-11-enoyl, n-C18:1) [cytosol] -> ADP [cytosol] + H+ [cytosol] + Phosphate [cytosol] + Phosphatidylethanolamine (dioctadec-11-enoyl, n-C18:1) [periplasm]
   Genes: WP_060392955.1 or WP_060394195.1 or WP_060394239.1 or WP_060394647.1 or WP_060395165.1

106. Phosphatidylglycerol transport via ABC system (n-C12:0, periplasm)
   ATP [cytosol] + H2O [cytosol] + Phosphatidylglycerol (didodecanoyl, n-C12:0) [cytosol] -> ADP [cytosol] + H+ [cytosol] + Phosphate [cytosol] + Phosphatidylglycerol (didodecanoyl, n-C12:0) [periplasm]
   Genes: WP_060392955.1 or WP_060394195.1 or WP_060394239.1 or WP_060394647.1

107. Phosphatidylglycerol transport via ABC system (n-C14:0, periplasm)
   ATP [cytosol] + H2O [cytosol] + Phosphatidylglycerol (ditetradecanoyl, n-C14:0) [cytosol] -> ADP [cytosol] + H+ [cytosol] + Phosphate [cytosol] + Phosphatidylglycerol (ditetradecanoyl, n-C14:0) [periplasm]
   Genes: WP_060392955.1 or WP_060394195.1 or WP_060394239.1 or WP_060394647.1

108. Phosphatidylglycerol transport via ABC system (n-C14:1, periplasm)
   ATP [cytosol] + H2O [cytosol] + Phosphatidylglycerol (ditetradec-7-enoyl, n-C14:1) [cytosol] -> ADP [cytosol] + H+ [cytosol] + Phosphate [cytosol] + Phosphatidylglycerol (ditetradec-7-enoyl, n-C14:1) [periplasm]
   Genes: WP_060392955.1 or WP_060394195.1 or WP_060394239.1 or WP_060394647.1

109. Phosphatidylglycerol transport via ABC system (n-C16:0, periplasm)
   ATP [cytosol] + H2O [cytosol] + Phosphatidylglycerol (dihexadecanoyl, n-C16:0) [cytosol] -> ADP [cytosol] + H+ [cytosol] + Phosphate [cytosol] + Phosphatidylglycerol (dihexadecanoyl, n-C16:0) [periplasm]
   Genes: WP_060392955.1 or WP_060394195.1 or WP_060394239.1 or WP_060394647.1

110. Phosphatidylglycerol transport via ABC system (n-C16:1, periplasm)
   ATP [cytosol] + H2O [cytosol] + Phosphatidylglycerol (dihexadec-9-enoyl, n-C16:1) [cytosol] -> ADP [cytosol] + H+ [cytosol] + Phosphate [cytosol] + Phosphatidylglycerol (dihexadec-9-enoyl, n-C16:1) [periplasm]
   Genes: WP_060392955.1 or WP_060394195.1 or WP_060394239.1 or WP_060394647.1

111. Phosphatidylglycerol transport via ABC system (n-C18:0, periplasm)
   ATP [cytosol] + H2O [cytosol] + Phosphatidylglycerol (dioctadecanoyl, n-C18:0) [cytosol] -> ADP [cytosol] + H+ [cytosol] + Phosphate [cytosol] + Phosphatidylglycerol (dioctadecanoyl, n-C18:0) [periplasm]
   Genes: WP_060392955.1 or WP_060394195.1 or WP_060394239.1 or WP_060394647.1

112. Phosphatidylglycerol transport via ABC system (n-C18:1, periplasm)
   ATP [cytosol] + H2O [cytosol] + Phosphatidylglycerol (dioctadec-11-enoyl, n-C18:1) [cytosol] -> ADP [cytosol] + H+ [cytosol] + Phosphate [cytosol] + Phosphatidylglycerol (dioctadec-11-enoyl, n-C18:1) [periplasm]
   Genes: WP_060392955.1 or WP_060394195.1 or WP_060394239.1 or WP_060394647.1

113. Phosphatidylglycerophosphate transport via ABC system (n-C12:0, periplasm)
   ATP [cytosol] + H2O [cytosol] + Phosphatidylglycerophosphate (didodecanoyl, n-C12:0) [cytosol] -> ADP [cytosol] + H+ [cytosol] + Phosphate [cytosol] + Phosphatidylglycerophosphate (didodecanoyl, n-C12:0) [periplasm]
   Genes: WP_060392955.1 or WP_060394195.1 or WP_060394239.1 or WP_060394647.1 or WP_060395165.1

114. Phosphatidylglycerophosphate transport via ABC system (n-C16:0, periplasm)
   ATP [cytosol] + H2O [cytosol] + Phosphatidylglycerophosphate (dihexadecanoyl, n-C16:0) [cytosol] -> ADP [cytosol] + H+ [cytosol] + Phosphate [cytosol] + Phosphatidylglycerophosphate (dihexadecanoyl, n-C16:0) [periplasm]
   Genes: WP_060392955.1 or WP_060394195.1 or WP_060394239.1 or WP_060394647.1 or WP_060395165.1

115. Phosphatidylglycerophosphate transport via ABC system (n-C16:1, periplasm)
   ATP [cytosol] + H2O [cytosol] + Phosphatidylglycerophosphate (dihexadec-9-enoyl, n-C16:1) [cytosol] -> ADP [cytosol] + H+ [cytosol] + Phosphate [cytosol] + Phosphatidylglycerophosphate (dihexadec-9-enoyl, n-C16:1) [periplasm]
   Genes: WP_060392955.1 or WP_060394195.1 or WP_060394239.1 or WP_060394647.1 or WP_060395165.1

116. Phosphatidylglycerophosphate transport via ABC system (n-C18:0, periplasm)
   ATP [cytosol] + H2O [cytosol] + Phosphatidylglycerophosphate (dioctadecanoyl, n-C18:0) [cytosol] -> ADP [cytosol] + H+ [cytosol] + Phosphate [cytosol] + Phosphatidylglycerophosphate (dioctadecanoyl, n-C18:0) [periplasm]
   Genes: WP_060392955.1 or WP_060394195.1 or WP_060394239.1 or WP_060394647.1 or WP_060395165.1

117. Phosphatidylglycerophosphate transport via ABC system (n-C18:1, periplasm)
   ATP [cytosol] + H2O [cytosol] + Phosphatidylglycerophosphate (dioctadec-11-enoyl, n-C18:1) [cytosol] -> ADP [cytosol] + H+ [cytosol] + Phosphate [cytosol] + Phosphatidylglycerophosphate (dioctadec-11-enoyl, n-C18:1) [periplasm]
   Genes: WP_060392955.1 or WP_060394195.1 or WP_060394239.1 or WP_060394647.1 or WP_060395165.1

118. L-phenylalanine reversible transport via proton symport (periplasm)
   H+ [periplasm] + L-Phenylalanine [periplasm] <-> H+ [cytosol] + L-Phenylalanine [cytosol]
   Genes: WP_060393066.1 or WP_060394862.1

119. Na+/Propionate symporter (periplasm)
   Sodium [periplasm] + Propionate (n-C3:0) [periplasm] -> Sodium [cytosol] + Propionate (n-C3:0) [cytosol]

120. L-proline transport via ABC system (periplasm)
   ATP [cytosol] + H2O [cytosol] + L-Proline [periplasm] -> ADP [cytosol] + H+ [cytosol] + Phosphate [cytosol] + L-Proline [cytosol]
   Genes: (WP_060392172.1 and WP_060392173.1 and WP_060392174.1) or (WP_060394877.1 and WP_060394878.1 and WP_060394880.1) or (WP_060394878.1 and WP_060394879.1 and WP_060394880.1)

121. L-proline reversible transport via proton symport (periplasm)
   H+ [periplasm] + L-Proline [periplasm] <-> H+ [cytosol] + L-Proline [cytosol]
   Genes: WP_060391989.1 or WP_060392063.1

122. L-Prolinylglycine (Pro-Gly) transport via ABC system (periplasm)
   ATP [cytosol] + H2O [cytosol] + L-Prolinylglycine [periplasm] -> ADP [cytosol] + H+ [cytosol] + Phosphate [cytosol] + L-Prolinylglycine [cytosol]
   Genes: WP_060394867.1 and WP_060394871.1 and WP_060394872.1 and WP_060394873.1 and WP_060394874.1

123. Na+/Proline-L symporter (periplasm)
   Sodium [periplasm] + L-Proline [periplasm] -> Sodium [cytosol] + L-Proline [cytosol]
   Genes: WP_060395171.1

124. Putrescine transport via ABC system (periplasm), EC 3.6.3.31
   ATP [cytosol] + H2O [cytosol] + Putrescine [periplasm] -> ADP [cytosol] + H+ [cytosol] + Phosphate [cytosol] + Putrescine [cytosol]
   Genes: WP_060393917.1 or (WP_060392274.1 and WP_060392275.1 and WP_060392276.1 and WP_060395553.1) or (WP_060395369.1 and WP_060395370.1 and WP_060395371.1 and WP_060395372.1) or (WP_060395369.1 and WP_060395370.1 and WP_060395371.1 and WP_060395374.1)

125. Putrescine transport in via proton symport
   H+ [periplasm] + Putrescine [periplasm] -> H+ [cytosol] + Putrescine [cytosol]
   Genes: WP_060394179.1

126. Salmochelin S4 transport via ABC system periplasm
   ATP [cytosol] + H2O [cytosol] + Salmochelin-S4 [cytosol] -> ADP [cytosol] + H+ [cytosol] + Phosphate [cytosol] + Salmochelin-S4 [periplasm]
   Genes: WP_060395418.1

127. L-serine reversible transport via proton symport (periplasm)
   H+ [periplasm] + L-Serine [periplasm] <-> H+ [cytosol] + L-Serine [cytosol]
   Genes: WP_060393846.1

128. Succinate transport via proton symport (2 H) (periplasm)
   2 H+ [periplasm] + Succinate [periplasm] -> 2 H+ [cytosol] + Succinate [cytosol]
   Genes: WP_060393748.1 or WP_060394703.1

129. Sulfoacetate transport via ABC system (periplasm)
   ATP [cytosol] + H2O [cytosol] + Sulfoacetate [periplasm] -> ADP [cytosol] + H+ [cytosol] + Phosphate [cytosol] + Sulfoacetate [cytosol]
   Genes: WP_060393802.1 and WP_060393803.1 and WP_060393863.1

130. D Tartrate facilitated transport periplasm
   D-tartrate [periplasm] <-> D-tartrate [cytosol]

131. Taurine transport via ABC system (periplasm), EC 3.6.3.36
   ATP [cytosol] + H2O [cytosol] + Taurine [periplasm] -> ADP [cytosol] + H+ [cytosol] + Phosphate [cytosol] + Taurine [cytosol]
   Genes: WP_060392120.1 and WP_060392122.1 and WP_060392123.1

132. L-tryptophan reversible transport via proton symport (periplasm)
   H+ [periplasm] + L-Tryptophan [periplasm] <-> H+ [cytosol] + L-Tryptophan [cytosol]
   Genes: WP_060394862.1

133. L-tyrosine reversible transport via proton symport (periplasm)
   H+ [periplasm] + L-Tyrosine [periplasm] <-> H+ [cytosol] + L-Tyrosine [cytosol]
   Genes: WP_060393066.1 or WP_060394862.1

134. UHBZ1t LPAREN pp RPAREN
   H+ [periplasm] + 4-Hydroxybenzoate [periplasm] <-> 4-Hydroxybenzoate [cytosol] + H+ [cytosol]
   Genes: WP_060393359.1

135. Uridine transport in via proton symport (periplasm)
   H+ [periplasm] + Uridine [periplasm] <-> H+ [cytosol] + Uridine [cytosol]

136. L-valine transport via ABC system (periplasm)
   ATP [cytosol] + H2O [cytosol] + L-Valine [periplasm] -> ADP [cytosol] + H+ [cytosol] + Phosphate [cytosol] + L-Valine [cytosol]
   Genes: (WP_060394720.1 and WP_060394721.1 and WP_060394722.1 and WP_060394723.1 and WP_060394724.1) or (WP_060395097.1 and WP_060395098.1 and WP_060395099.1 and WP_060395100.1 and WP_060395101.1)

137. L-valine reversible transport via proton symport (periplasm)
   H+ [periplasm] + L-Valine [periplasm] <-> H+ [cytosol] + L-Valine [cytosol]
   Genes: WP_060394209.1

138. Xanthine transport in via proton symport (periplasm)
   H+ [periplasm] + Xanthine [periplasm] -> H+ [cytosol] + Xanthine [cytosol]
   Genes: WP_060393924.1

139. Xanthine reversible transport (periplasm)
   Xanthine [periplasm] <-> Xanthine [cytosol]

140. L-arginine transport via ABC system (periplasm), EC 3.6.3.21
   ATP [cytosol] + H2O [cytosol] + L-Arginine [periplasm] -> ADP [cytosol] + L-Arginine [cytosol] + H+ [cytosol] + Phosphate [cytosol]
   Genes: (WP_060393508.1 and WP_060395237.1) or (WP_060393073.1 and WP_060393074.1 and WP_060393075.1 and WP_060393076.1)

141. Arginine/agmatine antiport (periplasm)
   Agmatine [cytosol] + L-Arginine [periplasm] <-> L-Arginine [cytosol] + Agmatine [periplasm]

142. L-arginine transport out via proton antiport (cytoplasm to periplasm)
   L-Arginine [cytosol] + H+ [periplasm] -> H+ [cytosol] + L-Arginine [periplasm]
   Genes: WP_060392709.1

143. L-cysteine uptake via ABC system (periplasm), EC 3.6.3.21
   ATP [cytosol] + H2O [cytosol] + L-Cysteine [periplasm] -> ADP [cytosol] + L-Cysteine [cytosol] + H+ [cytosol] + Phosphate [cytosol]
   Genes: WP_060392115.1 and WP_060392116.1 and WP_085987258.1

144. L-cysteine export via facilitated transport
   L-Cysteine [cytosol] -> L-Cysteine [periplasm]
   Genes: WP_060393585.1 or WP_060393890.1

145. D-arabinose transport via proton symport (periplasm)
   H+ [periplasm] + D Arabinose [periplasm] -> H+ [cytosol] + D Arabinose [cytosol]

146. D-arabinose transport via proton antiport (periplasm)
   H+ [periplasm] + D Arabinose [cytosol] -> H+ [cytosol] + D Arabinose [periplasm]
   Genes: WP_060393859.1 or WP_060395574.1

147. Indole transport via proton symport, irreversible (periplasm)
   H+ [cytosol] + Indole [cytosol] -> H+ [periplasm] + Indole [periplasm]
   Genes: WP_060392962.1 or (WP_060392961.1 and WP_060392962.1) or (WP_060392961.1 and WP_060392962.1 and WP_060395151.1) or (WP_060392962.1 and WP_060394124.1 and WP_060395151.1)

148. Indole transport via proton symport, reversible (periplasm)
   H+ [periplasm] + Indole [periplasm] <-> H+ [cytosol] + Indole [cytosol]

149. L-lysine transport via ABC system (periplasm), EC 3.6.3.21
   ATP [cytosol] + H2O [cytosol] + L-Lysine [periplasm] -> ADP [cytosol] + H+ [cytosol] + L-Lysine [cytosol] + Phosphate [cytosol]
   Genes: (WP_060393508.1 and WP_060395237.1) or (WP_060392157.1 and WP_060392158.1 and WP_060392159.1 and WP_060392160.1) or (WP_060393073.1 and WP_060393074.1 and WP_060393075.1 and WP_060393076.1)

150. L-lysine transport out via proton antiport (cytoplasm to periplasm)
   L-Lysine [cytosol] + H+ [periplasm] -> H+ [cytosol] + L-Lysine [periplasm]
   Genes: WP_060392709.1 or WP_060394279.1

151. Melibiose transport in via symport (periplasm)
   H+ [periplasm] + Melibiose [periplasm] -> H+ [cytosol] + Melibiose [cytosol]

152. Melibiose transport in via antiport (periplasm)
   Melibiose [cytosol] + H+ [periplasm] -> H+ [cytosol] + Melibiose [periplasm]
   Genes: WP_060393859.1

153. Spermidine transport via ABC system (periplasm), EC 3.6.3.31
   ATP [cytosol] + H2O [cytosol] + Spermidine [periplasm] -> ADP [cytosol] + H+ [cytosol] + Phosphate [cytosol] + Spermidine [cytosol]
   Genes: WP_060392274.1 and WP_060392275.1 and WP_060392276.1 and WP_060395553.1

154. Spermidine transport out via proton antiport (periplasm)
   Spermidine [cytosol] + H+ [periplasm] -> H+ [cytosol] + Spermidine [periplasm]
   Genes: WP_060395155.1

155. L-threonine transport via ABC system (periplasm)
   ATP [cytosol] + H2O [cytosol] + L-Threonine [periplasm] -> ADP [cytosol] + H+ [cytosol] + Phosphate [cytosol] + L-Threonine [cytosol]
   Genes: WP_060394720.1 and WP_060394721.1 and WP_060394722.1 and WP_060394723.1 and WP_060394724.1

156. L-threonine efflux transport via proton antiport (periplasm)
   L-Threonine [cytosol] + H+ [periplasm] -> H+ [cytosol] + L-Threonine [periplasm]
   Genes: WP_060393319.1 or WP_060393480.1